EMBL GEMs Yersinia enterocolitica subsp enterocolitica 8081: Lipopolysaccharide Biosynthesis / Recycling
Organism: Yersinia enterocolitica subsp enterocolitica 8081
57 reactions and 38 genes.
The model file names no subsystems; reactions are grouped by the subsystem or pathway that their identifiers have in BiGG, VMH, KEGG or MetaCyc, so a group may be only a fragment of its pathway.

reaction | equation | compartment | EC | gene rule | PMID
Enterobacterial common antigen transferase (flippase, cytoplasm to periplasm) | Undecaprenyl-diphospho N-acetylglucosamine-N-acetylmannosaminuronate-N-acetamido-4,6-dideoxy-D-galactose [cytosol] => Undecaprenyl-diphospho N-acetylglucosamine-N-acetylmannosaminuronate-N-acetamido-4,6-dideoxy-D-galactose [periplasm] | several | - | YP_001004568.1 | -
Enterobacterial common antigen polymerase (periplasm) | 2 Undecaprenyl-diphospho N-acetylglucosamine-N-acetylmannosaminuronate-N-acetamido-4,6-dideoxy-D-galactose => (enterobacterial common antigen)x2 undecaprenyl-diphosphate + H+ + Undecaprenyl diphosphate | periplasm | - | YP_001004561.1 and YP_001004570.1 | -
Enterobacterial common antigen polymerase (periplasm) | (enterobacterial common antigen)x2 undecaprenyl-diphosphate + Undecaprenyl-diphospho N-acetylglucosamine-N-acetylmannosaminuronate-N-acetamido-4,6-dideoxy-D-galactose => (enterobacterial common antigen)x3 undecaprenyl-diphosphate + H+ + Undecaprenyl diphosphate | periplasm | - | YP_001004561.1 and YP_001004570.1 | -
Enterobacterial common antigen polymerase (periplasm) | (enterobacterial common antigen)x3 undecaprenyl-diphosphate + Undecaprenyl-diphospho N-acetylglucosamine-N-acetylmannosaminuronate-N-acetamido-4,6-dideoxy-D-galactose => (enterobacterial common antigen)x4 undecaprenyl-diphosphate + H+ + Undecaprenyl diphosphate | periplasm | - | YP_001004561.1 and YP_001004570.1 | -
Enterobacterial common antigen (x4) O-antigen ligase (periplasm) | Core oligosaccharide lipid A + (enterobacterial common antigen)x4 undecaprenyl-diphosphate => (enterobacterial common antigen)x4 core oligosaccharide lipid A + H+ + Undecaprenyl diphosphate | periplasm | - | - | -
Enterobacterial common antigen (x4) core oligosaccharide lipid A transport via ABC system (periplasm to extracellular) | ATP [cytosol] + H2O [cytosol] + (enterobacterial common antigen)x4 core oligosaccharide lipid A [periplasm] => ADP [cytosol] + H+ [cytosol] + Phosphate [cytosol] + (enterobacterial common antigen)x4 core oligosaccharide lipid A [extracellular space] | several | - | YP_001004865.1 and YP_001004866.1 and YP_001007910.1 and YP_001007911.1 and YP_001007912.1 | -
Lipid A core kinase (periplasm) | Core oligosaccharide lipid A + Undecaprenyl diphosphate => Core oligosaccharide lipid A diphosphate + Undecaprenyl phosphate | periplasm | - | YP_001005742.1 | -
Core oligosaccharide lipid A diphosphate transport via ABC system (periplasm to extracellular) | ATP [cytosol] + H2O [cytosol] + Core oligosaccharide lipid A diphosphate [periplasm] => ADP [cytosol] + H+ [cytosol] + Phosphate [cytosol] + Core oligosaccharide lipid A diphosphate [extracellular space] | several | - | YP_001004865.1 and YP_001004866.1 and YP_001007910.1 and YP_001007911.1 and YP_001007912.1 | -
Undecaprenyl phosphate transport (cytoplasm to periplasm) | Undecaprenyl phosphate [periplasm] => Undecaprenyl phosphate [cytosol] | several | - | - | -
Undecaprenyl phosphate-L-Ara4FN transferase | Undecaprenyl phosphate + Uridine 5''-diphospho-{beta}-4-deoxy-4-formamido-L-arabinose => Undecaprenyl phosphate-4-amino-4-formyl-L-arabinose + UDP | cytosol | - | YP_001006431.1 | -
Undecaprenyl phosphate-L-Ara4FN formylase | H2O + Undecaprenyl phosphate-4-amino-4-formyl-L-arabinose => Formate + Undecaprenyl phosphate-4-amino-4-deoxy-L-arabinose | cytosol | - | YP_001006429.1 | -
Transport (cytoplasm to periplasm) | Undecaprenyl phosphate-4-amino-4-deoxy-L-arabinose [cytosol] => Undecaprenyl phosphate-4-amino-4-deoxy-L-arabinose [periplasm] | several | - | - | -
4-amino-4-deoxy-L-arabinotransferase (LPS lipid A modification, periplasmic face of membrane)) | Core oligosaccharide lipid A + Undecaprenyl phosphate-4-amino-4-deoxy-L-arabinose => 4-Amino-4-deoxy-L-arabinose modified core oligosaccharide lipid A + Undecaprenyl phosphate | periplasm | - | YP_001006428.1 | -
Arabinose modified core oligosaccharide lipid A transport via ABC system (periplasm to extracellular) | ATP [cytosol] + H2O [cytosol] + 4-Amino-4-deoxy-L-arabinose modified core oligosaccharide lipid A [periplasm] => ADP [cytosol] + H+ [cytosol] + Phosphate [cytosol] + 4-Amino-4-deoxy-L-arabinose modified core oligosaccharide lipid A [extracellular space] | several | - | YP_001004865.1 and YP_001004866.1 and YP_001007910.1 and YP_001007911.1 and YP_001007912.1 | -
KDO(2)-lipid IV A transport via ABC system (periplasm to extracellular) | ATP [cytosol] + H2O [cytosol] + KDO(2)-lipid IV(A) [periplasm] => ADP [cytosol] + H+ [cytosol] + Phosphate [cytosol] + KDO(2)-lipid IV(A) [extracellular space] | several | - | YP_001004865.1 and YP_001004866.1 and YP_001007910.1 and YP_001007911.1 and YP_001007912.1 | -
3-deoxy -D-manno-octulosonic -acid 8-phosphate synthase | D-Arabinose 5-phosphate + H2O + Phosphoenolpyruvate => 3-Deoxy-D-manno-octulosonate 8-phosphate + Phosphate | cytosol | 2.5.1.55 | YP_001006640.1 | -
3-deoxy-manno-octulosonate-8-phosphatase | H2O + 3-Deoxy-D-manno-octulosonate 8-phosphate => 3-Deoxy-D-manno-2-octulosonate + Phosphate | cytosol | 3.1.3.45 | YP_001007909.1 | -
3-deoxy-manno-octulosonate cytidylyltransferase | CTP + 3-Deoxy-D-manno-2-octulosonate => CMP-3-deoxy-D-manno-octulosonate + Diphosphate | cytosol | 2.7.7.38 | YP_001005844.1 | -
3-deoxy-D-manno-octulosonic acid transferase | CMP-3-deoxy-D-manno-octulosonate + 2,3,2'3'-Tetrakis(beta-hydroxymyristoyl)-D-glucosaminyl-1,6-beta-D-glucosamine 1,4'-bisphosphate => CMP + H+ + KDO-lipid IV(A) | cytosol | 2.4.99.12 | YP_001004463.1 | -
3-deoxy-D-manno-octulosonic acid transferase | CMP-3-deoxy-D-manno-octulosonate + KDO-lipid IV(A) => CMP + H+ + KDO(2)-lipid IV(A) | cytosol | 2.4.99.13 | YP_001004463.1 | -
Endotoxin Synthesis (lauroyl transferase) | Dodecanoyl-ACP (n-C12:0ACP) + KDO(2)-lipid IV(A) => Acyl carrier protein + KDO(2)-lipid IV(A) with laurate | cytosol | 2.3.1.241 | YP_001005902.1 | -
UDP-N-acetylglucosamine acyltransferase | (R)-3-Hydroxytetradecanoyl-[acyl-carrier protein] + UDP-N-acetyl-D-glucosamine <=> Acyl carrier protein + UDP-3-O-(3-hydroxytetradecanoyl)-N-acetylglucosamine | cytosol | 2.3.1.129 | YP_001007446.1 or (YP_001005925.1 and YP_001007446.1) | -
UDP-3-O-acetylglucosamine deacetylase | H2O + UDP-3-O-(3-hydroxytetradecanoyl)-N-acetylglucosamine => Acetate + UDP-3-O-(3-hydroxytetradecanoyl)-D-glucosamine | cytosol | 3.5.1.108 | YP_001005027.1 | -
UDP-3-O-(3-hydroxymyristoyl)glucosamine acyltransferase | (R)-3-Hydroxytetradecanoyl-[acyl-carrier protein] + UDP-3-O-(3-hydroxytetradecanoyl)-D-glucosamine => Acyl carrier protein + H+ + UDP-2,3-bis(3-hydroxytetradecanoyl)glucosamine | cytosol | 2.3.1.191 | YP_001007448.1 | -
Lipid A disaccaride synthase | 2,3-Bis(3-hydroxytetradecanoyl)-beta-D-glucosaminyl 1-phosphate + UDP-2,3-bis(3-hydroxytetradecanoyl)glucosamine => H+ + Lipid A Disaccharide + UDP | cytosol | 2.4.1.182 | YP_001007445.1 | -
Tetraacyldisaccharide 4'kinase | ATP + Lipid A Disaccharide => ADP + H+ + 2,3,2'3'-Tetrakis(beta-hydroxymyristoyl)-D-glucosaminyl-1,6-beta-D-glucosamine 1,4'-bisphosphate | cytosol | 2.7.1.130 | YP_001005839.1 | -
UDP-sugar hydrolase | H2O + UDP-2,3-bis(3-hydroxytetradecanoyl)glucosamine => 2 H+ + 2,3-Bis(3-hydroxytetradecanoyl)-beta-D-glucosaminyl 1-phosphate + UMP | cytosol | 3.6.1.54 | YP_001007233.1 or YP_001007248.1 | -
Endotoxin Synthesis (myristoyl transferase) | KDO(2)-lipid IV(A) with laurate + Myristoyl-ACP (n-C14:0ACP) => Acyl carrier protein + KDO(2)-lipid (A) | cytosol | 2.3.1.243 | - | -
Heptosyltransferase I (LPS core synthesis) | ADP-L-glycero-D-manno-heptose + KDO(2)-lipid (A) => ADP + H+ + Heptosyl-kdo2-lipidA | cytosol | 2.4 | - | -
Heptosyltransferase II (LPS core synthesis) | ADP-L-glycero-D-manno-heptose + Heptosyl-kdo2-lipidA => ADP + H+ + Heptosyl-heptosyl-kdo2-lipidA | cytosol | 2 | - | -
LPS heptose kinase I (LPS core synthesis) | ATP + Heptosyl-heptosyl-kdo2-lipidA => ADP + H+ + Phospho-heptosyl-heptosyl-kdo2-lipidA | cytosol | - | - | -
Heptosyltransferase III (LPS core synthesis) | ADP-L-glycero-D-manno-heptose + Phospho-heptosyl-heptosyl-kdo2-lipidA => ADP + H+ + Heptosyl-phospho-heptosyl-heptosyl-kdo2-lipidA | cytosol | - | YP_001008089.1 | -
LPS heptose kinase II (LPS core synthesis) | ATP + Heptosyl-phospho-heptosyl-heptosyl-kdo2-lipidA => ADP + H+ + Phospho-heptosyl-phospho-heptosyl-heptosyl-kdo2-lipidA | cytosol | - | - | -
3-deoxy-D-manno-octulosonic acid transferase III (LPS core biosynthesis) | CMP-3-deoxy-D-manno-octulosonate + Phospho-heptosyl-phospho-heptosyl-heptosyl-kdo2-lipidA => CMP + H+ + Kdo-phospho-heptosyl-phospho-heptosyl-heptosyl-kdo2-lipidA | cytosol | - | - | -
Rhamnosyltransferase I (LPS core biosynthesis) | DTDP-L-rhamnose + Kdo-phospho-heptosyl-phospho-heptosyl-heptosyl-kdo2-lipidA => DTDP + H+ + Inner core oligosaccharide lipid A (E coli) | cytosol | - | - | -
Glucosyltransferase I (LPS core synthesis) | Inner core oligosaccharide lipid A (E coli) + UDPglucose => Glucosyl-inner core oligosaccharide lipid A + H+ + UDP | cytosol | - | - | -
Galactosyltransferase I (LPS core synthesis) | Glucosyl-inner core oligosaccharide lipid A + UDPglucose => Galactosyl-glucosyl-inner core oligosaccharide lipid A + H+ + UDP | cytosol | - | - | -
Glucosyltransferase II (LPS core synthesis) | Galactosyl-glucosyl-inner core oligosaccharide lipid A + UDPglucose => Glucosyl-galactosyl-glucosyl-inner core oligosaccharide lipid A + H+ + UDP | cytosol | - | - | -
Glucosyltransferase III (LPS core synthesis) | Glucosyl-galactosyl-glucosyl-inner core oligosaccharide lipid A + UDPglucose => Glucosyl-glucosyl-galactosyl-glucosyl-inner core oligosaccharide lipid A + H+ + UDP | cytosol | - | - | -
Heptosyltransferase IV (LPS core synthesis) | ADP-L-glycero-D-manno-heptose + Glucosyl-glucosyl-galactosyl-glucosyl-inner core oligosaccharide lipid A => ADP + Core oligosaccharide lipid A + H+ | cytosol | 2.4.1.56 | - | -
Core oligosaccharide lipid A transport via ABC system (periplasm) | ATP [cytosol] + Core oligosaccharide lipid A [cytosol] + H2O [cytosol] => ADP [cytosol] + H+ [cytosol] + Phosphate [cytosol] + Core oligosaccharide lipid A [periplasm] | several | - | YP_001005838.1 or YP_001006029.1 | -
Core oligosaccharide lipid A transport via ABC system (periplasm to extracellular) | ATP [cytosol] + H2O [cytosol] + Core oligosaccharide lipid A [periplasm] => ADP [cytosol] + H+ [cytosol] + Phosphate [cytosol] + Core oligosaccharide lipid A [extracellular space] | several | - | YP_001004865.1 and YP_001004866.1 and YP_001007910.1 and YP_001007911.1 and YP_001007912.1 | -
Core oligosaccharide lipid A:hexadecanoate transferase (n-C16:0) (extracellular membrane) | Core oligosaccharide lipid A + H+ + Hexadecanoate (n-C16:0) => H2O + Hepta-acylated core oligosaccharide lipid A (E. coli) | extracellular space | - | YP_001006040.1 | -
Lipid A transport via ABC system (periplasm) | ATP [cytosol] + H2O [cytosol] + KDO(2)-lipid (A) [cytosol] => ADP [cytosol] + H+ [cytosol] + Phosphate [cytosol] + KDO(2)-lipid (A) [periplasm] | several | - | YP_001005838.1 or YP_001006029.1 | -
Lipid A transport via ABC system (periplasm to extracellular) | ATP [cytosol] + H2O [cytosol] + KDO(2)-lipid (A) [periplasm] => ADP [cytosol] + H+ [cytosol] + Phosphate [cytosol] + KDO(2)-lipid (A) [extracellular space] | several | - | YP_001004865.1 and YP_001004866.1 and YP_001007910.1 and YP_001007911.1 and YP_001007912.1 | -
Lipid A:hexadecanoate transferase (n-C16:0) (extracellular membrane) | H+ + Hexadecanoate (n-C16:0) + KDO(2)-lipid (A) => H2O + Hepta-acylated KDO(2)-lipid (A) | extracellular space | - | YP_001006040.1 | -
Phosphoethanolamine transferase (c-C16:1) | KDO(2)-lipid (A) + Phosphatidylethanolamine (dihexadec-9enoyl, n-C16:1) => 1,2-Diacyl-sn-glycerol (dihexadec-9-enoyl, n-C16:1) + Phosphoethanolamine KDO(2)-lipid (A) | periplasm | - | YP_001008231.1 | -
Phosphoethanolamine lipid A transport via ABC system (periplasm to extracellular) | ATP [cytosol] + H2O [cytosol] + Phosphoethanolamine KDO(2)-lipid (A) [periplasm] => ADP [cytosol] + H+ [cytosol] + Phosphate [cytosol] + Phosphoethanolamine KDO(2)-lipid (A) [extracellular space] | several | - | YP_001004865.1 and YP_001004866.1 and YP_001007910.1 and YP_001007911.1 and YP_001007912.1 | -
Phosphoethanolamine transferase (c-C16:1) | KDO(2)-lipid (A) + Phosphatidylethanolamine (dioctadec-11-enoyl, n-C18:1) => 1,2-Diacyl-sn-glycerol (dioctadec-11-enoyl, n-C18:1) + Phosphoethanolamine KDO(2)-lipid (A) | periplasm | - | YP_001008231.1 | -
Sedoheptulose 7-phosphate isomerase | Sedoheptulose 7-phosphate => D-Glycero-D-manno-heptose 7-phosphate | cytosol | 5.3.1.28 | YP_001005517.1 or YP_001007399.1 or YP_001007883.1 | -
D-glycero-D-manno-heptose 7-phosphate kinase | ATP + D-Glycero-D-manno-heptose 7-phosphate => ADP + D-Glycero-D-manno-heptose 1,7-bisphosphate + H+ | cytosol | - | YP_001007828.1 | -
D-glycero-D-manno-heptose 1,7-bisphosphate phosphatase | D-Glycero-D-manno-heptose 1,7-bisphosphate + H2O => D-Glycero-D-manno-heptose 1-phosphate + Phosphate | cytosol | - | YP_001007426.1 | -
D-glycero-D-manno-hepose 1-phosphate adenyltransferase | ATP + D-Glycero-D-manno-heptose 1-phosphate + H+ => ADP-D-glycero-D-manno-heptose + Diphosphate | cytosol | 2.7.7.70 | YP_001007828.1 | -
ADP-D-glycero-D-manno-heptose epimerase | ADP-D-glycero-D-manno-heptose => ADP-L-glycero-D-manno-heptose | cytosol | 5.1.3.20 | YP_001004466.1 | -
UDP-glucuronate C-4'' decarboxylase | Nicotinamide adenine dinucleotide + UDP-D-glucuronate => CO2 + Nicotinamide adenine dinucleotide - reduced + UDP-4-keto-pyranose | cytosol | 1.1.1.305 | YP_001006430.1 | -
UDP-4''-ketopentose:UDP-4-amino-4-deoxy-L-arabinose aminotransferase | L-Glutamate + UDP-4-keto-pyranose <=> 2-Oxoglutarate + Uridine 5''-diphospho-{beta}-4-deoxy-4-amino-L-arabinose | cytosol | 2.6.1.87 | YP_001006432.1 | -
UDP-L-Ara4N formyltransferase | 10-Formyltetrahydrofolate + Uridine 5''-diphospho-{beta}-4-deoxy-4-amino-L-arabinose => H+ + 5,6,7,8-Tetrahydrofolate + Uridine 5''-diphospho-{beta}-4-deoxy-4-formamido-L-arabinose | cytosol | 2.1.2.13 | YP_001006430.1 | -